Fatty acid biosynthesis in Bacteroidales bacterium UBA3742
Subsystem of 1950508.0 (lanl/friendlyNets), a genome-scale metabolic model of Bacteroidales bacterium UBA3742. It holds 17 reactions and 10 genes.
The model file names no subsystems; reactions are grouped by the subsystem or pathway that their identifiers have in BiGG, VMH, KEGG or MetaCyc, so a group may be only a fragment of its pathway.

1. (3R)-3-Hydroxybutanoyl-[acyl-carrier-protein] hydro-lyase (rxn05334_c0), EC 2.3.1.85, 2.3.1.86, 4.2.1.58
   (R)-3-Hydroxyoctanoyl-[acyl-carrier protein] <=> (2E)-Octenoyl-[acp] + H2O  (cytosol)
   Genes: MDA3822730.1 or MDA3821339.1

2. (3R)-3-Hydroxybutanoyl-[acyl-carrier-protein] hydro-lyase (rxn05329_c0), EC 4.2.1.58
   (R)-3-Hydroxybutanoyl-[acyl-carrier protein] <=> But-2-enoyl-[acyl-carrier protein] + H2O  (cytosol)
   Genes: MDA3822730.1 or MDA3821339.1

3. (3R)-3-Hydroxybutanoyl-[acyl-carrier-protein] hydro-lyase (rxn05330_c0), EC 2.3.1.85, 2.3.1.86, 4.2.1.58
   D-3-Hydroxyhexanoyl-[acp] <=> (2E)-Hexenoyl-[acp] + H2O  (cytosol)
   Genes: MDA3822730.1 or MDA3821339.1

4. Palmitate:CoA ligase (AMP-forming) (rxn00947_c0), EC 6.2.1.3
   ATP + CoA + Palmitate => Palmitoyl-CoA + PPi + AMP + H+  (cytosol)
   Genes: MDA3822228.1 or MDA3822925.1 or MDA3821412.1

5. (3R)-3-Hydroxybutanoyl-[acyl-carrier-protein] hydro-lyase (rxn05331_c0), EC 2.3.1.85, 2.3.1.86, 4.2.1.58
   D-3-Hydroxydodecanoyl-[acp] <=> (2E)-Dodecenoyl-[acp] + H2O  (cytosol)
   Genes: MDA3822730.1 or MDA3821339.1

6. Acetyl-CoA:carbon-dioxide ligase (ADP-forming) (rxn00533_c0), EC 6.4.1.2
   ATP + Acetyl-CoA + H2CO3 => ADP + Phosphate + H+ + Malonyl-CoA  (cytosol)
   Genes: MDA3823438.1 or MDA3823136.1 or MDA3823438.1 or MDA3823136.1

7. Malonyl-CoA:[acyl-carrier-protein] S-malonyltransferase (rxn05465_c0), EC 2.3.1.39, 2.3.1.85, 2.3.1.86
   H+ + Malonyl-CoA + ACP => CoA + Malonyl-acyl-carrierprotein-  (cytosol)

8. butyryl-[acyl-carrier protein]:malonyl-[acyl-carrier-protein] C-acyltransferase (decarboxylating) (rxn05346_c0), EC 2.3.1.179, 2.3.1.180, 2.3.1.41
   Butyryl-ACP + Malonyl-acyl-carrierprotein- => 3-Oxohexanoyl-[acp] + CO2 + ACP  (cytosol)
   Genes: MDA3823424.1

9. hexanoyl-[acyl-carrier protein]:malonyl-[acyl-carrier-protein] C-acyltransferase (decarboxylating) (rxn05350_c0), EC 2.3.1.179, 2.3.1.180, 2.3.1.41
   Hexanoyl-ACP + H+ + Malonyl-acyl-carrierprotein- => 3-oxooctanoyl-acp + CO2 + ACP  (cytosol)
   Genes: MDA3823424.1

10. FabH (rxn08766_c0), EC 2.3.1.180
   Acetyl-CoA + Malonyl-acyl-carrierprotein- => Acetoacetyl-ACP + CoA + CO2  (cytosol)
   Genes: MDA3821769.1 or MDA3822702.1

11. Decanoyl-[acyl-carrier protein]:malonyl-[acyl-carrier-protein] C-acyltransferase (decarboxylating) (rxn05348_c0), EC 2.3.1.179, 2.3.1.180, 2.3.1.41
   Decanoyl-ACP + Malonyl-acyl-carrierprotein- => 3-oxododecanoyl-acp + CO2 + ACP  (cytosol)
   Genes: MDA3823424.1

12. dodecanoyl-[acyl-carrier-protein]:malonyl-[acyl-carrier-protein] C-acyltransferase (decarboxylating) (rxn05345_c0), EC 2.3.1.179, 2.3.1.180, 2.3.1.41
   Dodecanoyl-ACP + Malonyl-acyl-carrierprotein- => 3-oxotetradecanoyl-acp + CO2 + ACP  (cytosol)
   Genes: MDA3823424.1

13. (3R)-3-Hydroxytetradecanoyl-[acyl-carrier-protein]:NADP+ oxidoreductase (rxn05342_c0), EC 1.1.1.100, 2.3.1.85, 2.3.1.86
   NADPH + 3-oxotetradecanoyl-acp => NADP + HMA  (cytosol)

14. Acyl-[acyl-carrier-protein]:malonyl-[acyl-carrier-protein] C-acyltransferase (decarboxylating) (rxn05347_c0), EC 2.3.1.179, 2.3.1.180, 2.3.1.41
   Acetyl-ACP + Malonyl-acyl-carrierprotein- => CO2 + Acetoacetyl-ACP + ACP  (cytosol)
   Genes: MDA3823424.1

15. Tetradecanoyl-[acyl-carrier protein]:malonyl-[acyl-carrier-protein] C-acyltransferase (decarboxylating) (rxn05344_c0), EC 2.3.1.179, 2.3.1.180, 2.3.1.41
   Myristoyl-ACP + Malonyl-acyl-carrierprotein- => 3-oxohexadecanoyl-acp + CO2 + ACP  (cytosol)
   Genes: MDA3823424.1

16. Octanoyl-[acyl-carrier protein]:malonyl-[acyl-carrier-protein] C-acyltransferase (decarboxylating) (rxn05343_c0), EC 2.3.1.179, 2.3.1.180, 2.3.1.41
   Octanoyl-ACP + Malonyl-acyl-carrierprotein- => 3-oxodecanoyl-acp + CO2 + ACP  (cytosol)
   Genes: MDA3823424.1

17. (3R)-3-Hydroxypalmitoyl-[acyl-carrier-protein] hydro-lyase (rxn05332_c0), EC 2.3.1.85, 2.3.1.86, 4.2.1.61
   R-3-hydroxypalmitoyl-acyl-carrierprotein- <=> (2E)-Hexadecenoyl-[acp] + H2O  (cytosol)
   Genes: MDA3822730.1 or MDA3821339.1